Fatty acid elongation in Moraxella catarrhalis
Subsystem of 480.269 (emmamglass/ProbioticsAndWomensHealth), a genome-scale metabolic model of Moraxella catarrhalis. It holds 18 reactions and 5 genes.
The model file names no subsystems; reactions are grouped by the subsystem or pathway that their identifiers have in BiGG, VMH, KEGG or MetaCyc, so a group may be only a fragment of its pathway.
Gene identifiers with a prefix, such as mcat:MC25239_00129, appear to be sequence matches in KEGG and can belong to other species.

reaction | equation | compartment | EC | gene rule | PMID
Enoyl-Coa Hydratase (C10:0) | (S)-Hydroxydecanoyl-CoA <-> H2O + (2E)-Decenoyl-CoA | cytosol | 4.2.1.17, 4.2.1.74 | mcat:MC25239_00129 or lyg:C1N55_15560 or dex:HWD60_13890 | -
3-Hydroxyacyl-Coa Dehydrogenase (C12:0) | 3-Oxododecanoyl-CoA + NADH + H+ <-> (S)-3-Hydroxydodecanoyl-CoA + NAD | cytosol | 1.1.1.211, 1.1.1.35 | mcat:MC25239_00129 | -
Enoyl-Coa Hydratase (C12:0) | (S)-3-Hydroxydodecanoyl-CoA <-> H2O + (2E)-Dodecenoyl-CoA | cytosol | 4.2.1.17, 4.2.1.74 | mcat:MC25239_00129 or lyg:C1N55_15560 or dex:HWD60_13890 | -
3-Hydroxyacyl-Coa Dehydrogenase (C14:0) | 3-Oxotetradecanoyl-CoA + NADH + H+ <-> (S)-3-Hydroxytetradecanoyl-CoA + NAD | cytosol | 1.1.1.211, 1.1.1.35 | mcat:MC25239_00129 | -
Enoyl-Coa Hydratase (C14:0) | (S)-3-Hydroxytetradecanoyl-CoA <-> H2O + (2E)-Tetradecenoyl-CoA | cytosol | 4.2.1.17, 4.2.1.74 | mcat:MC25239_00129 or lyg:C1N55_15560 or dex:HWD60_13890 | -
3-Hydroxyacyl-Coa Dehydrogenase (C16:0) | 3-Oxopalmitoyl-CoA + NADH + H+ <-> (S)-3-Hydroxyhexadecanoyl-CoA + NAD | cytosol | 1.1.1.211, 1.1.1.35 | mcat:MC25239_00129 | -
Enoyl-Coa Hydratase (C16:0) | (S)-3-Hydroxyhexadecanoyl-CoA <-> H2O + (2E)-Hexadecenoyl-CoA | cytosol | 4.2.1.17, 4.2.1.74 | mcat:MC25239_00129 or lyg:C1N55_15560 or dex:HWD60_13890 | -
(3S)-3-Hydroxyacyl-CoA hydro-lyase | (S)-3-Hydroxyacyl-CoA <-> trans-2-Enoyl-CoA + H2O | cytosol | 4.2.1.-, 4.2.1.134, 4.2.1.17 | dex:HWD60_13890 | -
3-ketoacyl-CoA thiolase | CoA + 3-Oxododecanoyl-CoA <-> Acetyl-CoA + Decanoyl-CoA | cytosol | 2.3.1.16 | mcs:DR90_1803 | -
Acetyl-Coa C-Acyltransferase, Putative / 3-Ketoacyl-Coa Thiolase, Putative | Acetyl-CoA + Butyryl-CoA <-> CoA + 3-Oxohexanoyl-CoA | cytosol | 2.3.1.16, 2.3.1.9 | mcs:DR90_1803 or mct:MCR_0459 | -
3-Hydroxyacyl-Coa Dehydrogenase (C6:0) | 3-Oxohexanoyl-CoA + NADH + H+ <-> NAD + (S)-Hydroxyhexanoyl-CoA | cytosol | 1.1.1.211, 1.1.1.35 | mcat:MC25239_00129 | -
Enoyl-Coa Hydratase (C6:0) | (S)-Hydroxyhexanoyl-CoA <-> H2O + (2E)-Hexenoyl-CoA | cytosol | 4.2.1.-, 4.2.1.17, 4.2.1.74 | mcat:MC25239_00129 or lyg:C1N55_15560 or dex:HWD60_13890 | -
3-ketoacyl-CoA thiolase | CoA + 3-Oxopalmitoyl-CoA <-> Acetyl-CoA + Myristoyl-CoA | cytosol | 2.3.1.155, 2.3.1.16 | mcs:DR90_1803 | -
Acetyl-Coa C-Acyltransferase, Putative / 3-Ketoacyl-Coa Thiolase, Putative | Acetyl-CoA + Hexanoyl-CoA <-> CoA + 3-Oxooctanoyl-CoA | cytosol | 2.3.1.16 | mcs:DR90_1803 | -
3-Hydroxyacyl-Coa Dehydrogenase (C8:0) | 3-Oxooctanoyl-CoA + NADH + H+ <-> (S)-Hydroxyoctanoyl-CoA + NAD | cytosol | 1.1.1.211, 1.1.1.35 | mcat:MC25239_00129 | -
Enoyl-Coa Hydratase (C8:0) | (S)-Hydroxyoctanoyl-CoA <-> H2O + (2E)-Octenoyl-CoA | cytosol | 4.2.1.17, 4.2.1.74 | mcat:MC25239_00129 or lyg:C1N55_15560 or dex:HWD60_13890 | -
3-ketoacyl-CoA thiolase | CoA + 3-Oxotetradecanoyl-CoA <-> Acetyl-CoA + Lauroyl-CoA | cytosol | 2.3.1.16 | mcs:DR90_1803 | -
3-ketoacyl-CoA thiolase | 3-Oxodecanoyl-CoA + CoA <-> Acetyl-CoA + Octanoyl-CoA | cytosol | 2.3.1.16 | mcs:DR90_1803 | -

Genes: mcat:MC25239_00129, lyg:C1N55_15560, dex:HWD60_13890, mcs:DR90_1803, mct:MCR_0459